Path2Models BMID000000141622: Naphthalene degradation
Organism: Micromonospora aurantiaca (strain ATCC 27029 / DSM 43813 / JCM 10878 / NBRC 16125 / INA 9442)
2 reactions and 4 genes.
The model assigns no subsystems; reactions are grouped by the KEGG pathway of their KEGG reaction, so a group may be only a fragment of its pathway. Arrows are two-way because the pipeline did not curate directions.

- H(+) + NADH(2-) + 1-naphthaldehyde <-> (1-naphthyl)methanol + NAD(+) in the intracellular. 1-hydroxymethylnaphthalene:NAD+ oxidoreductase (EC 1.1.1.1), encoded by Micau_2032 or Micau_2280 or Micau_2389 or Micau_3246.
- H(+) + NADH(2-) + 2-naphthaldehyde <-> (2-naphthyl)methanol + NAD(+) in the intracellular. (2-naphthyl)methanol:NAD+ oxidoreductase (EC 1.1.1.1, 1.1.1.90), encoded by Micau_2032 or Micau_2280 or Micau_2389 or Micau_3246.